beta-Lactam resistance - Gordonia sp. PS3
KEGG pathway gop01501
Organism: Gordonia sp. PS3 (Prokaryotes > Bacteria > Actinomycetota > Gordonia)
Genes are placed on KEGG's reference pathway by orthology. The organism may not use every step.
Only part of this genome's gene assignments is listed here.
Class: Human Diseases > Drug resistance: antimicrobial

The beta-lactam antibiotics are the most widely used group of antibiotics, which exert their effect by interfering with the structural crosslinking of peptidoglycans in bacterial cell walls. Over the past decades, a rapid increase in the number of beta-lactam-resistant clinical isolates is observed. Bacterial resistance to beta-lactam antibiotics can be achieved by any of the following strategies: producing inactivating enzymes called beta-lactamases, altering the beta-lactam targets of penicillin-binding proteins (PBPs), reducing transport of beta-lactams into the periplasmic space via changes in porins, and using the mechanisms for exclusion of beta-lactams by way of efflux pumps. Resistance may result from intrinsic properties of organisms, through gene mutations, and through plasmid- and transposon-specified genes.

[Interactions and regulation (reference wiring, genes placed by orthology)]
- beta-Lactam antibiotics inhibits ACE11G_07020 [ftsI].

[Genes]
- ACE11G_16265: glycoside hydrolase family 3 N-terminal domain-containing protein [K01207; EC 3.2.1.52]
- ACE11G_07020: peptidoglycan D,D-transpeptidase FtsI family protein [K03587; EC 3.4.16.4]
